One subsystem of clo.ace.001 (qks1lver/mass), a genome-scale metabolic model of Clostridium acetobutylicum ATCC 824: 4 reactions and 3 genes.

1. formamidase, EC 3.5.1.49
   H2O + Formamide ⇌ 0.01 H+ + NH3 + Formate  (cytoplasm)
   Genes: Unassigned

2. ferredoxin---nitrate reductase, EC 1.7.7.2
   2 H+ + Reduced ferredoxin + Nitrate → H2O + Oxidized ferredoxin + Nitrite  (cytoplasm)
   Genes: Unassigned

3. ferredoxin---nitrite reductase, EC 1.7.7.1
   7.99 H+ + 3 Reduced ferredoxin + Nitrite → 2 H2O + NH3 + 3 Oxidized ferredoxin  (cytoplasm)
   Genes: CAC0094

4. nitrogenase, EC 1.18.6.1
   16 ATP + 1.59 H+ + 16 H2O + 4 Reduced ferredoxin + Nitrogen → 16 ADP + 16 Orthophosphate + 2 NH3 + 4 Oxidized ferredoxin + Hydrogen  (cytoplasm)
   Genes: CAC0253|CAC0256|CAC0257

Subsystem: Nitrogen reduction and fixation